Glycerophospholipid metabolism in Tessaracoccus massiliensis SIT6
Subsystem of EMBL GEMs Tessaracoccus massiliensis SIT6, a genome-scale metabolic model of Tessaracoccus massiliensis SIT6. It holds 90 reactions and 11 genes.
The model file names no subsystems; reactions are grouped by the subsystem or pathway that their identifiers have in BiGG, VMH, KEGG or MetaCyc, so a group may be only a fragment of its pathway.

reaction | equation | compartment | EC | gene rule | PMID
2AGPEAT120: 2-acyl-glycerophospho-ethanolamine acyltransferase (n-C12:0) | 2-Acyl-sn-glycero-3-phosphoethanolamine (n-C12:0) + ATP + Dodecanoate (n-C12:0) => AMP + Phosphatidylethanolamine (didodecanoyl, n-C12:0) + Diphosphate | cytosol | - | - | -
2AGPEAT140: 2-acyl-glycerophospho-ethanolamine acyltransferase (n-C14:0) | 2-Acyl-sn-glycero-3-phosphoethanolamine (n-C14:0) + ATP + Tetradecanoate (n-C14:0) => AMP + Phosphatidylethanolamine (ditetradecanoyl, n-C14:0) + Diphosphate | cytosol | - | - | -
2AGPEAT141: 2-acyl-glycerophospho-ethanolamine acyltransferase (n-C14:1) | 2-Acyl-sn-glycero-3-phosphoethanolamine (n-C14:1) + ATP + Tetradecenoate (n-C14:1) => AMP + Phosphatidylethanolamine (ditetradec-7-enoyl, n-C14:1) + Diphosphate | cytosol | - | - | -
2AGPEAT160: 2-acyl-glycerophospho-ethanolamine acyltransferase (n-C16:0) | 2-Acyl-sn-glycero-3-phosphoethanolamine (n-C16:0) + ATP + Hexadecanoate (n-C16:0) => AMP + Phosphatidylethanolamine (dihexadecanoyl, n-C16:0) + Diphosphate | cytosol | 2.3.1.40 | - | -
2AGPEAT161: 2-acyl-glycerophospho-ethanolamine acyltransferase (n-C16:1) | 2-Acyl-sn-glycero-3-phosphoethanolamine (n-C16:1) + ATP + Hexadecenoate (n-C16:1) => AMP + Phosphatidylethanolamine (dihexadec-9enoyl, n-C16:1) + Diphosphate | cytosol | - | - | -
2AGPEAT180: 2-acyl-glycerophospho-ethanolamine acyltransferase (n-C18:0) | 2-Acyl-sn-glycero-3-phosphoethanolamine (n-C18:0) + ATP + Octadecanoate (n-C18:0) => AMP + Phosphatidylethanolamine (dioctadecanoyl, n-C18:0) + Diphosphate | cytosol | 2.3.1.40 | - | -
2AGPEAT181: 2-acyl-glycerophospho-ethanolamine acyltransferase (n-C18:1) | 2-Acyl-sn-glycero-3-phosphoethanolamine (n-C18:1) + ATP + Octadecenoate (n-C18:1) => AMP + Phosphatidylethanolamine (dioctadec-11-enoyl, n-C18:1) + Diphosphate | cytosol | - | - | -
2AGPGAT141: 2-acyl-glycerophospho-glycerol acyltransferase (n-C14:1) | 2-Acyl-sn-glycero-3-phosphoglycerol (n-C14:1) + ATP + Tetradecenoate (n-C14:1) => AMP + Phosphatidylglycerol (ditetradec-7-enoyl, n-C14:1) + Diphosphate | cytosol | - | - | -
DAGK120: Diacylglycerol kinase (n-C12:0) | 1,2-Diacyl-sn-glycerol (didodecanoyl, n-C12:0) + ATP => ADP + H+ + 1,2-didodecanoyl-sn-glycerol 3-phosphate | cytosol | - | - | -
DASYN120: CDP-diacylglycerol synthetase (n-C12:0) | CTP + H+ + 1,2-didodecanoyl-sn-glycerol 3-phosphate => CDP-1,2-didodecanoylglycerol + Diphosphate | cytosol | 2.7.7.41 | - | -
PGSA120: Phosphatidylglycerol synthase (n-C12:0) | CDP-1,2-didodecanoylglycerol + Glycerol 3-phosphate => CMP + H+ + Phosphatidylglycerophosphate (didodecanoyl, n-C12:0) | cytosol | 2.7.8.5 | - | -
PGPP120: Phosphatidylglycerol phosphate phosphatase (n-C14:0) | H2O + Phosphatidylglycerophosphate (didodecanoyl, n-C12:0) => Phosphatidylglycerol (didodecanoyl, n-C12:0) + Phosphate | cytosol | 3.1.3.27 | - | -
DAGK140: Diacylglycerol kinase (n-C14:0) | 1,2-Diacyl-sn-glycerol (ditetradecanoyl, n-C14:0) + ATP => ADP + H+ + 1,2-ditetradecanoyl-sn-glycerol 3-phosphate | cytosol | - | - | -
DASYN140: CDP-diacylglycerol synthetase (n-C14:0) | CTP + H+ + 1,2-ditetradecanoyl-sn-glycerol 3-phosphate => CDP-1,2-ditetradecanoylglycerol + Diphosphate | cytosol | 2.7.7.41 | - | -
PGSA140: Phosphatidylglycerol synthase (n-C14:0) | CDP-1,2-ditetradecanoylglycerol + Glycerol 3-phosphate => CMP + H+ + Phosphatidylglycerophosphate (ditetradecanoyl, n-C14:0) | cytosol | - | - | -
PGPP140: Phosphatidylglycerol phosphate phosphatase (n-C14:0) | H2O + Phosphatidylglycerophosphate (ditetradecanoyl, n-C14:0) => Phosphatidylglycerol (ditetradecanoyl, n-C14:0) + Phosphate | cytosol | - | - | -
DAGK160: Diacylglycerol kinase (n-C16:0) | 1,2-Diacyl-sn-glycerol (dihexadecanoyl, n-C16:0) + ATP => ADP + H+ + 1,2-dihexadecanoyl-sn-glycerol 3-phosphate | cytosol | 2.7.1.107 | - | -
DASYN160: CDP-diacylglycerol synthetase (n-C16:0) | CTP + H+ + 1,2-dihexadecanoyl-sn-glycerol 3-phosphate => CDP-1,2-dihexadecanoylglycerol + Diphosphate | cytosol | 2.7.7.41 | WP_040284141.1 | -
PGSA160: Phosphatidylglycerol synthase (n-C16:0) | CDP-1,2-dihexadecanoylglycerol + Glycerol 3-phosphate => CMP + H+ + Phosphatidylglycerophosphate (dihexadecanoyl, n-C16:0) | cytosol | 2.7.8.5 | WP_040284842.1 or WP_040284909.1 | -
PGPP160: Phosphatidylglycerol phosphate phosphatase (n-C16:0) | H2O + Phosphatidylglycerophosphate (dihexadecanoyl, n-C16:0) => Phosphatidylglycerol (dihexadecanoyl, n-C16:0) + Phosphate | cytosol | 3.1.3.27 | - | -
GPDDA2: Glycerophosphodiester phosphodiesterase (Glycerophosphoethanolamine) | Sn-Glycero-3-phosphoethanolamine + H2O => Ethanolamine + Glycerol 3-phosphate + H+ | cytosol | 3.1.4.46 | WP_040284310.1 or WP_082031185.1 | -
G3PAT120: Glycerol-3-phosphate acyltransferase (C12:0) | Dodecanoyl-ACP (n-C12:0ACP) + Glycerol 3-phosphate => 1-dodecanoyl-sn-glycerol 3-phosphate + Acyl carrier protein | cytosol | 2.3.1.15 | - | -
AGPAT120: 1-tetradecanoyl-sn-glycerol 3-phosphate O-acyltransferase (n-C12:0) | 1-dodecanoyl-sn-glycerol 3-phosphate + Dodecanoyl-ACP (n-C12:0ACP) => Acyl carrier protein + 1,2-didodecanoyl-sn-glycerol 3-phosphate | cytosol | 2.3.1.51 | WP_082031109.1 | -
G3PAT140: Glycerol-3-phosphate acyltransferase (C14:0) | Glycerol 3-phosphate + Myristoyl-ACP (n-C14:0ACP) => 1-tetradecanoyl-sn-glycerol 3-phosphate + Acyl carrier protein | cytosol | 2.3.1.15 | - | -
AGPAT140: 1-tetradecanoyl-sn-glycerol 3-phosphate O-acyltransferase (n-C14:0) | 1-tetradecanoyl-sn-glycerol 3-phosphate + Myristoyl-ACP (n-C14:0ACP) => Acyl carrier protein + 1,2-ditetradecanoyl-sn-glycerol 3-phosphate | cytosol | 2.3.1.51 | WP_082031109.1 | -
G3PAT141: Glycerol-3-phosphate acyltransferase (C14:1) | Glycerol 3-phosphate + Cis-tetradec-7-enoyl-[acyl-carrier protein] (n-C14:1) => 1-tetradec-7-enoyl-sn-glycerol 3-phosphate + Acyl carrier protein | cytosol | 2.3.1.15 | - | -
AGPAT141: 1-tetradec-7-enoyl-sn-glycerol 3-phosphate O-acyltransferase (n-C14:1) | 1-tetradec-7-enoyl-sn-glycerol 3-phosphate + Cis-tetradec-7-enoyl-[acyl-carrier protein] (n-C14:1) => Acyl carrier protein + 1,2-ditetradec-7-enoyl-sn-glycerol 3-phosphate | cytosol | 2.3.1.51 | WP_082031109.1 | -
DASYN141: CDP-diacylglycerol synthetase (n-C14:1) | CTP + H+ + 1,2-ditetradec-7-enoyl-sn-glycerol 3-phosphate => CDP-1,2-ditetradec-7-enoylglycerol + Diphosphate | cytosol | 2.7.7.41 | - | -
PGSA141: Phosphatidylglycerol synthase (n-C14:1) | CDP-1,2-ditetradec-7-enoylglycerol + Glycerol 3-phosphate => CMP + H+ + Phosphatidylglycerophosphate (ditetradec-7-enoyl, n-C14:1) | cytosol | - | - | -
G3PAT160: Glycerol-3-phosphate acyltransferase (C16:0) | Glycerol 3-phosphate + Palmitoyl-ACP (n-C16:0ACP) => 1-hexadecanoyl-sn-glycerol 3-phosphate + Acyl carrier protein | cytosol | 2.3.1.15 | - | -
AGPAT160: 1-hexadecanoyl-sn-glycerol 3-phosphate O-acyltransferase (n-C16:0) | 1-hexadecanoyl-sn-glycerol 3-phosphate + Palmitoyl-ACP (n-C16:0ACP) => Acyl carrier protein + 1,2-dihexadecanoyl-sn-glycerol 3-phosphate | cytosol | 2.3.1.51 | WP_052460107.1 or WP_052460197.1 or WP_082031109.1 | -
G3PAT161: Glycerol-3-phosphate acyltransferase (C16:1) | Glycerol 3-phosphate + Cis-hexadec-9-enoyl-[acyl-carrier protein] (n-C16:1) => 1-hexadec-9-enoyl-sn-glycerol 3-phosphate + Acyl carrier protein | cytosol | 2.3.1.15 | - | -
AGPAT161: 1-hexadec-7-enoyl-sn-glycerol 3-phosphate O-acyltransferase (n-C16:1) | 1-hexadec-9-enoyl-sn-glycerol 3-phosphate + Cis-hexadec-9-enoyl-[acyl-carrier protein] (n-C16:1) => Acyl carrier protein + 1,2-dihexadec-9-enoyl-sn-glycerol 3-phosphate | cytosol | 2.3.1.51 | WP_082031109.1 | -
DASYN161: CDP-diacylglycerol synthetase (n-C16:1) | CTP + H+ + 1,2-dihexadec-9-enoyl-sn-glycerol 3-phosphate => CDP-1,2-dihexadec-9-enoylglycerol + Diphosphate | cytosol | 2.7.7.41 | - | -
PGSA161: Phosphatidylglycerol synthase (n-C16:1) | CDP-1,2-dihexadec-9-enoylglycerol + Glycerol 3-phosphate => CMP + H+ + Phosphatidylglycerophosphate (dihexadec-9-enoyl, n-C16:1) | cytosol | 2.7.8.5 | - | -
PGPP161: Phosphatidylglycerol phosphate phosphatase (n-C16:1) | H2O + Phosphatidylglycerophosphate (dihexadec-9-enoyl, n-C16:1) => Phosphatidylglycerol (dihexadec-9-enoyl, n-C16:1) + Phosphate | cytosol | 3.1.3.27 | - | -
G3PAT180: Glycerol-3-phosphate acyltransferase (C18:0) | Glycerol 3-phosphate + Octadecanoyl-ACP (n-C18:0ACP) => 1-octadecanoyl-sn-glycerol 3-phosphate + Acyl carrier protein | cytosol | 2.3.1.15 | - | -
AGPAT180: 1-octadecanoyl-sn-glycerol 3-phosphate O-acyltransferase (n-C18:0) | 1-octadecanoyl-sn-glycerol 3-phosphate + Octadecanoyl-ACP (n-C18:0ACP) => Acyl carrier protein + 1,2-dioctadecanoyl-sn-glycerol 3-phosphate | cytosol | 2.3.1.51 | WP_082031109.1 | -
DASYN180: CDP-diacylglycerol synthetase (n-C18:0) | CTP + H+ + 1,2-dioctadecanoyl-sn-glycerol 3-phosphate => CDP-1,2-dioctadecanoylglycerol + Diphosphate | cytosol | 2.7.7.41 | - | -
PGSA180: Phosphatidylglycerol synthase (n-C18:0) | CDP-1,2-dioctadecanoylglycerol + Glycerol 3-phosphate => CMP + H+ + Phosphatidylglycerophosphate (dioctadecanoyl, n-C18:0) | cytosol | 2.7.8.5 | - | -
PGPP180: Phosphatidylglycerol phosphate phosphatase (n-C18:0) | H2O + Phosphatidylglycerophosphate (dioctadecanoyl, n-C18:0) => Phosphatidylglycerol (dioctadecanoyl, n-C18:0) + Phosphate | cytosol | 3.1.3.27 | - | -
G3PAT181: Glycerol-3-phosphate acyltransferase (C18:1) | Glycerol 3-phosphate + Cis-octadec-11-enoyl-[acyl-carrier protein] (n-C18:1) => 1-octadec-11-enoyl-sn-glycerol 3-phosphate + Acyl carrier protein | cytosol | 2.3.1.15 | - | -
AGPAT181: 1-octadec-7-enoyl-sn-glycerol 3-phosphate O-acyltransferase (n-C18:1) | 1-octadec-11-enoyl-sn-glycerol 3-phosphate + Cis-octadec-11-enoyl-[acyl-carrier protein] (n-C18:1) => Acyl carrier protein + 1,2-dioctadec-11-enoyl-sn-glycerol 3-phosphate | cytosol | 2.3.1.51 | WP_082031109.1 | -
DASYN181: CDP-diacylglycerol synthetase (n-C18:1) | CTP + H+ + 1,2-dioctadec-11-enoyl-sn-glycerol 3-phosphate => CDP-1,2-dioctadec-11-enoylglycerol + Diphosphate | cytosol | 2.7.7.41 | - | -
PGSA181: Phosphatidylglycerol synthase (n-C18:1) | CDP-1,2-dioctadec-11-enoylglycerol + Glycerol 3-phosphate => CMP + H+ + Phosphatidylglycerophosphate (dioctadec-11-enoyl, n-C18:1) | cytosol | 2.7.8.5 | - | -
PGPP181: Phosphatidylglycerol phosphate phosphatase (n-C18:1) | H2O + Phosphatidylglycerophosphate (dioctadec-11-enoyl, n-C18:1) => Phosphatidylglycerol (dioctadec-11-enoyl, n-C18:1) + Phosphate | cytosol | 3.1.3.27 | - | -
G3PD1: Glycerol-3-phosphate dehydrogenase (NAD) | Glycerol 3-phosphate + NAD+ <=> Dihydroxyacetone phosphate + H+ + NADH | cytosol | 1.1.1.94 | WP_040283480.1 or WP_040283837.1 | -
GPDDA4: Glycerophosphodiester phosphodiesterase (Glycerophosphoglycerol) | Glycerophosphoglycerol + H2O => Glycerol + Glycerol 3-phosphate + H+ | cytosol | 3.1.4.46 | WP_082031185.1 | -
PGPP141pp: Phosphatidylglycerol phosphate phosphatase (periplasm, n-C14:1) | H2O + Phosphatidylglycerophosphate (ditetradec-7-enoyl, n-C14:1) => Phosphatidylglycerol (ditetradec-7-enoyl, n-C14:1) + Phosphate | periplasm | - | - | -
CLPNS141pp: Cardiolipin synthase (periplasmic, n-C14:1) | 2 Phosphatidylglycerol (ditetradec-7-enoyl, n-C14:1) <=> Cardiolipin (tetratetradec-7-enoyl, n-C14:1) + Glycerol | periplasm | - | WP_040282975.1 | -
CLPNH141pp: Cardiolipin hydrolase (periplasm, n-C14:1) | Cardiolipin (tetratetradec-7-enoyl, n-C14:1) + H2O => H+ + 1,2-ditetradec-7-enoyl-sn-glycerol 3-phosphate + Phosphatidylglycerol (ditetradec-7-enoyl, n-C14:1) | periplasm | - | - | -
PLIPA2A141pp: Phospholipase A2 (phosphatidate, n-C14:1) (periplasm) | H2O + 1,2-ditetradec-7-enoyl-sn-glycerol 3-phosphate => 1-tetradec-7-enoyl-sn-glycerol 3-phosphate + H+ + Tetradecenoate (n-C14:1) | periplasm | 3.1.1.4 | - | -
LPLIPAL1A141pp: Lysophospholipase L1 (2-acylglycerophosphotidate, n-C14:1) (periplasm) | 1-tetradec-7-enoyl-sn-glycerol 3-phosphate + H2O => Glycerol 3-phosphate + H+ + Tetradecenoate (n-C14:1) | periplasm | 3.1.1.5 | - | -
PLIPA1G141pp: Phospholipase A1 (phosphatidylglycerol, n-C14:1) (periplasm) | H2O + Phosphatidylglycerol (ditetradec-7-enoyl, n-C14:1) => 2-Acyl-sn-glycero-3-phosphoglycerol (n-C14:1) + H+ + Tetradecenoate (n-C14:1) | periplasm | - | - | -
CLPNS120pp: Cardiolipin synthase (periplasmic, n-C12:0) | 2 Phosphatidylglycerol (didodecanoyl, n-C12:0) <=> Cardiolipin (tetradodecanoyl, n-C12:0) + Glycerol | periplasm | - | WP_040282975.1 | -
CLPNH120pp: Cardiolipin hydrolase (periplasm, n-C12:0) | Cardiolipin (tetradodecanoyl, n-C12:0) + H2O => H+ + 1,2-didodecanoyl-sn-glycerol 3-phosphate + Phosphatidylglycerol (didodecanoyl, n-C12:0) | periplasm | - | - | -
PAPA120pp: Phosphatidate phosphatase (periplasmic, n-C12:0) | H2O + 1,2-didodecanoyl-sn-glycerol 3-phosphate => 1,2-Diacyl-sn-glycerol (didodecanoyl, n-C12:0) + Phosphate | periplasm | - | - | -
PLIPA2A120pp: Phospholipase A2 (phosphatidate, n-C12:0) (periplasm) | H2O + 1,2-didodecanoyl-sn-glycerol 3-phosphate => 1-dodecanoyl-sn-glycerol 3-phosphate + Dodecanoate (n-C12:0) + H+ | periplasm | 3.1.1.4 | - | -
LPLIPAL1A120pp: Lysophospholipase L1 (2-acylglycerophosphotidate, n-C12:0) (periplasm) | 1-dodecanoyl-sn-glycerol 3-phosphate + H2O => Dodecanoate (n-C12:0) + Glycerol 3-phosphate + H+ | periplasm | 3.1.1.5 | - | -
CLPNS140pp: Cardiolipin synthase (periplasmic, n-C14:0) | 2 Phosphatidylglycerol (ditetradecanoyl, n-C14:0) <=> Cardiolipin (tetratetradecanoyl, n-C14:0) + Glycerol | periplasm | - | WP_040282975.1 | -
CLPNH140pp: Cardiolipin hydrolase (periplasm, n-C14:0) | Cardiolipin (tetratetradecanoyl, n-C14:0) + H2O => H+ + 1,2-ditetradecanoyl-sn-glycerol 3-phosphate + Phosphatidylglycerol (ditetradecanoyl, n-C14:0) | periplasm | - | - | -
PAPA140pp: Phosphatidate phosphatase (periplasmic, n-C14:0) | H2O + 1,2-ditetradecanoyl-sn-glycerol 3-phosphate => 1,2-Diacyl-sn-glycerol (ditetradecanoyl, n-C14:0) + Phosphate | periplasm | - | - | -
PLIPA2A140pp: Phospholipase A2 (phosphatidate, n-C14:0) (periplasm) | H2O + 1,2-ditetradecanoyl-sn-glycerol 3-phosphate => 1-tetradecanoyl-sn-glycerol 3-phosphate + H+ + Tetradecanoate (n-C14:0) | periplasm | 3.1.1.4 | - | -
LPLIPAL1A140pp: Lysophospholipase L1 (2-acylglycerophosphotidate, n-C14:0) (periplasm) | 1-tetradecanoyl-sn-glycerol 3-phosphate + H2O => Glycerol 3-phosphate + H+ + Tetradecanoate (n-C14:0) | periplasm | 3.1.1.5 | - | -
CLPNS160pp: Cardiolipin synthase (periplasmic, n-C16:0) | 2 Phosphatidylglycerol (dihexadecanoyl, n-C16:0) <=> Cardiolipin (tetrahexadecanoyl, n-C16:0) + Glycerol | periplasm | - | WP_040282975.1 | -
CLPNH160pp: Cardiolipin hydrolase (periplasm, n-C16:0) | Cardiolipin (tetrahexadecanoyl, n-C16:0) + H2O => H+ + 1,2-dihexadecanoyl-sn-glycerol 3-phosphate + Phosphatidylglycerol (dihexadecanoyl, n-C16:0) | periplasm | - | - | -
PAPA160pp: Phosphatidate phosphatase (periplasmic, n-C16:0) | H2O + 1,2-dihexadecanoyl-sn-glycerol 3-phosphate => 1,2-Diacyl-sn-glycerol (dihexadecanoyl, n-C16:0) + Phosphate | periplasm | 3.1.3.4 | - | -
PLIPA2A160pp: Phospholipase A2 (phosphatidate, n-C16:0) (periplasm) | H2O + 1,2-dihexadecanoyl-sn-glycerol 3-phosphate => 1-hexadecanoyl-sn-glycerol 3-phosphate + H+ + Hexadecanoate (n-C16:0) | periplasm | 3.1.1.4 | - | -
LPLIPAL1A160pp: Lysophospholipase L1 (2-acylglycerophosphotidate, n-C16:0) (periplasm) | 1-hexadecanoyl-sn-glycerol 3-phosphate + H2O => Glycerol 3-phosphate + H+ + Hexadecanoate (n-C16:0) | periplasm | 3.1.1.5 | - | -
CLPNS161pp: Cardiolipin synthase (periplasmic, n-C16:1) | 2 Phosphatidylglycerol (dihexadec-9-enoyl, n-C16:1) <=> Cardiolipin (tetrahexadec-9-enoyl, n-C16:1) + Glycerol | periplasm | - | WP_040282975.1 | -
CLPNH161pp: Cardiolipin hydrolase (periplasm, n-C16:1) | Cardiolipin (tetrahexadec-9-enoyl, n-C16:1) + H2O => H+ + 1,2-dihexadec-9-enoyl-sn-glycerol 3-phosphate + Phosphatidylglycerol (dihexadec-9-enoyl, n-C16:1) | periplasm | - | - | -
PLIPA2A161pp: Phospholipase A2 (phosphatidate, n-C16:1) (periplasm) | H2O + 1,2-dihexadec-9-enoyl-sn-glycerol 3-phosphate => 1-hexadec-9-enoyl-sn-glycerol 3-phosphate + H+ + Hexadecenoate (n-C16:1) | periplasm | - | - | -
LPLIPAL1A161pp: Lysophospholipase L1 (2-acylglycerophosphotidate, n-C16:1) (periplasm) | 1-hexadec-9-enoyl-sn-glycerol 3-phosphate + H2O => Glycerol 3-phosphate + H+ + Hexadecenoate (n-C16:1) | periplasm | - | - | -
CLPNS180pp: Cardiolipin synthase (periplasmic, n-C18:0) | 2 Phosphatidylglycerol (dioctadecanoyl, n-C18:0) <=> Cardiolipin (tetraoctadecanoyl, n-C18:0) + Glycerol | periplasm | - | WP_040282975.1 | -
CLPNH180pp: Cardiolipin hydrolase (periplasm, n-C18:0) | Cardiolipin (tetraoctadecanoyl, n-C18:0) + H2O => H+ + 1,2-dioctadecanoyl-sn-glycerol 3-phosphate + Phosphatidylglycerol (dioctadecanoyl, n-C18:0) | periplasm | - | - | -
PLIPA2A180pp: Phospholipase A2 (phosphatidate, n-C18:0) (periplasm) | H2O + 1,2-dioctadecanoyl-sn-glycerol 3-phosphate => 1-octadecanoyl-sn-glycerol 3-phosphate + H+ + Octadecanoate (n-C18:0) | periplasm | 3.1.1.4 | - | -
LPLIPAL1A180pp: Lysophospholipase L1 (2-acylglycerophosphotidate, n-C18:0) (periplasm) | 1-octadecanoyl-sn-glycerol 3-phosphate + H2O => Glycerol 3-phosphate + H+ + Octadecanoate (n-C18:0) | periplasm | 3.1.1.5 | - | -
CLPNS181pp: Cardiolipin synthase (periplasmic, n-C18:1) | 2 Phosphatidylglycerol (dioctadec-11-enoyl, n-C18:1) <=> Cardiolipin (tetraoctadec-11-enoyl, n-C18:1) + Glycerol | periplasm | - | WP_040282975.1 | -
CLPNH181pp: Cardiolipin hydrolase (periplasm, n-C18:1) | Cardiolipin (tetraoctadec-11-enoyl, n-C18:1) + H2O => H+ + 1,2-dioctadec-11-enoyl-sn-glycerol 3-phosphate + Phosphatidylglycerol (dioctadec-11-enoyl, n-C18:1) | periplasm | - | - | -
PLIPA2A181pp: Phospholipase A2 (phosphatidate, n-C18:1) (periplasm) | H2O + 1,2-dioctadec-11-enoyl-sn-glycerol 3-phosphate => 1-octadec-11-enoyl-sn-glycerol 3-phosphate + H+ + Octadecenoate (n-C18:1) | periplasm | - | - | -
LPLIPAL1A181pp: Lysophospholipase L1 (2-acylglycerophosphotidate, n-C18:1) (periplasm) | 1-octadec-11-enoyl-sn-glycerol 3-phosphate + H2O => Glycerol 3-phosphate + H+ + Octadecenoate (n-C18:1) | periplasm | - | - | -
PGPP160pp: Phosphatidylglycerol phosphate phosphatase (periplasm, n-C16:0) | H2O + Phosphatidylglycerophosphate (dihexadecanoyl, n-C16:0) => Phosphatidylglycerol (dihexadecanoyl, n-C16:0) + Phosphate | periplasm | 3.1.3.27 | - | -
PLIPA1E120pp: Phospholipase A1 (phosphatidylethanolamine, n-C12:0) (periplasm) | H2O + Phosphatidylethanolamine (didodecanoyl, n-C12:0) => 2-Acyl-sn-glycero-3-phosphoethanolamine (n-C12:0) + Dodecanoate (n-C12:0) + H+ | periplasm | - | - | -
PLIPA1E140pp: Phospholipase A1 (phosphatidylethanolamine, n-C14:0) (periplasm) | H2O + Phosphatidylethanolamine (ditetradecanoyl, n-C14:0) => 2-Acyl-sn-glycero-3-phosphoethanolamine (n-C14:0) + H+ + Tetradecanoate (n-C14:0) | periplasm | - | - | -
PLIPA1E141pp: Phospholipase A1 (phosphatidylethanolamine, n-C14:1) (periplasm) | H2O + Phosphatidylethanolamine (ditetradec-7-enoyl, n-C14:1) => 2-Acyl-sn-glycero-3-phosphoethanolamine (n-C14:1) + H+ + Tetradecenoate (n-C14:1) | periplasm | - | - | -
PLIPA1E160pp: Phospholipase A1 (phosphatidylethanolamine, n-C16:0) (periplasm) | H2O + Phosphatidylethanolamine (dihexadecanoyl, n-C16:0) => 2-Acyl-sn-glycero-3-phosphoethanolamine (n-C16:0) + H+ + Hexadecanoate (n-C16:0) | periplasm | 3.1.1.32 | - | -
PLIPA1E161pp: Phospholipase A1 (phosphatidylethanolamine, n-C16:1) (periplasm) | H2O + Phosphatidylethanolamine (dihexadec-9enoyl, n-C16:1) => 2-Acyl-sn-glycero-3-phosphoethanolamine (n-C16:1) + H+ + Hexadecenoate (n-C16:1) | periplasm | - | - | -
PLIPA1E180pp: Phospholipase A1 (phosphatidylethanolamine, n-C18:0) (periplasm) | H2O + Phosphatidylethanolamine (dioctadecanoyl, n-C18:0) => 2-Acyl-sn-glycero-3-phosphoethanolamine (n-C18:0) + H+ + Octadecanoate (n-C18:0) | periplasm | 3.1.1.32 | - | -
PLIPA1E181pp: Phospholipase A1 (phosphatidylethanolamine, n-C18:1) (periplasm) | H2O + Phosphatidylethanolamine (dioctadec-11-enoyl, n-C18:1) => 2-Acyl-sn-glycero-3-phosphoethanolamine (n-C18:1) + H+ + Octadecenoate (n-C18:1) | periplasm | - | - | -
SO3R: Sulfite reductase | 5 H+ + 3 NADH + Sulfite => 3 H2O + Hydrogen sulfide + 3 NAD+ | cytosol | - | - | -